AGORA2 Bacillus cereus NC7401, a genome-scale metabolic model of Bacillus cereus NC7401: subsystems with one or two reactions

Polycyclic aromatic hydrocarbon degradation
1. Salicylate hydroxylase (EC 1.14.13.1)
   1-Hydroxy-2-naphthoate + 2 H+ + NADH + O2 → 1,2-Naphthalenediol + CO2 + H2O + NAD+  (cytosol)
   Genes: BCN_RS10965 or BCN_RS04595
2. salicylate,NADH:oxygen oxidoreductase (1-hydroxylating, decarboxylating), EC 1.14.13.1
   H+ + NADH + O2 + Salicylic acid, o-Hydroxybenzoic acid → Catechol + CO2 + H2O + NAD+  (cytosol)
   Genes: BCN_RS10965 or BCN_RS04595

D-Arginine and D-ornithine metabolism
1. D-Arginine:2-oxoglutarate aminotransferase
   2-Oxocarboxylate + D-arginine ⇌ 5-Guanidino-2-oxopentanoate + D-Amino acid + H+  (cytosol)
   Genes: WP_000648392.1 or WP_002028859.1
2. D-Ornithine:2-oxoglutarate aminotransferase
   2-Oxocarboxylate + D-ornithinium(1+) ⇌ 5-amino-2-oxopentanoic acid + D-Amino acid + H+  (cytosol)
   Genes: WP_002028859.1 or WP_000648392.1

Toluene degradation
1. (3S)-3-Hydroxyacyl-CoA:NAD+ oxidoreductase
   (Hydroxymethylphenyl)succinyl-CoA + NAD+ ⇌ Benzoylsuccinyl-CoA + H+ + NADH  (cytosol)
   Genes: BCN_RS24785 or WP_014298033.1
2. 4-Carboxymethyl-4-methylbut-2-en-1,4-olide methylmutase
   4-Methylmuconolactone ⇌ 3-Methylmuconolactone  (cytosol)
   Genes: WP_000839371.1

Carbon fixation pathways in prokaryotes
1. 3-Hydroxypropionyl-CoA hydro-lyase
   3-hydroxypropanoyl-CoA(4-) ⇌ H2O + acryloyl-CoA(4-)  (cytosol)
   Genes: WP_000911295.1 or WP_000914181.1 or WP_000025005.1 or WP_000454172.1 or BCN_RS22320
2. 3-Hydroxypropionyl-CoA Synthatase
   3-hydroxypropanoyl-CoA(4-) + ADP + phosphate ⇌ 3-hydroxypropionate + ATP + CoA  (cytosol)
   Genes: WP_000134902.1 or BCN_RS11670

Glycine, serine and threonine metabolism
1. 2-Aminobut-2-enoate aminohydrolase (spontaneous)
   2-Aminobut-2-enoate + H2O ⇌ 2-Oxobutanoate + Ammonium  (cytosol)
   Genes: WP_001046588.1

Tropane, piperidine and pyridine alkaloid biosynthesis
1. acetyl-CoA:pseudotropine O-acetyltransferase
   Acetyl-CoA + Pseudotropine ⇌ Acetylpseudotropine + CoA  (cytosol)
   Genes: WP_000763079.1 or BCN_RS20585
2. acyl-CoA:pseudotropine O-acyltransferase
   Acyl coenzyme A + Pseudotropine ⇌ CoA + H+ + O-Acylpseudotropine  (cytosol)
   Genes: BCN_RS20585 or WP_000763079.1

Phosphonate and phosphinate metabolism
1. 2 aminoethylphosphonate pyruvate transaminase, EC 2.6.1.37
   (2-Aminoethyl)phosphonate + Pyruvate → L-alanine + Phosphonoacetaldehyde  (cytosol)
   Genes: BCN_RS06935

Indole alkaloid biosynthesis
1. 17-O-acetylnorajmaline:NADP+ oxidoreductase
   17-O-Acetylnorajmaline + NADP+ ⇌ 1,2-Dihydrovomilenine + 2 H+ + NADPH  (cytosol)
   Genes: WP_000283343.1 or WP_000282598.1

Atrazine degradation
1. biuret amidohydrolase
   Biuret + H2O ⇌ Allophanate + Ammonium  (cytosol)
   Genes: WP_000957059.1 or BCN_RS19565 or WP_000279468.1 or BCN_RS18715
2. Biuret amidohydrolase
   Biuret + H2O + H+ ⇌ CO2 + Ammonium + Urea  (cytosol)
   Genes: BCN_RS19565 or BCN_RS18715 or WP_000279468.1 or WP_000957059.1

C5-branched dibasic acid metabolism
1. (3S)-citryl-CoA oxaloacetate-lyase (acetyl-CoA-forming)
   (3S)-Citryl-CoA ⇌ Acetyl-CoA + H+ + Oxaloacetate  (cytosol)
   Genes: BCN_RS00400

Oxidative phosphorylation
1. Cytochrome Cbb3 oxidase (Ubiquinol), EC 1.10.3.10
   4 H+ [cytosol] + 0.5 O2 [cytosol] + Ubiquinol-8 [cytosol] → H2O [cytosol] + 4 H+ [extracellular space] + Ubiquinone-8 [cytosol]
   Genes: 334406.4.3794_8.peg or 334406.4.3795_7.peg or 334406.4.3796_6.peg or 334406.4.3797_5.peg
2. Inorganic Diphosphatase, EC 3.6.1.1
   H2O + Diphosphate → H+ + 2 phosphate  (cytosol)
   Genes: (BCN_RS13675 or WP_000416843.1) or WP_000067038.1

Nicotine degradation
1. 2,3-Dimethylmalate pyruvate-lyase
   2,3-Dimethylmalate ⇌ Propionate + Pyruvate  (cytosol)
   Genes: WP_000963874.1

tRNA Charging
1. glutamyl-tRNA reductase, EC 1.2.1.70
   L-Glutamyl-tRNA(Glu) + H+ + NADPH → L-Glutamate 1-semialdehyde + NADP+ + tRNA (Glu)  (cytosol)
   Genes: WP_000547852.1 or BCN_RS22075
2. Glutamyl-tRNA synthetase, EC 6.1.1.17
   ATP + L-glutamate + tRNA (Glu) → AMP + L-Glutamyl-tRNA(Glu) + Diphosphate  (cytosol)
   Genes: BCN_RS00555

Glycosphingolipid metabolism
1. Beta-Galactosidase, EC 3.2.1.23
   gibberellin A1(1-) + H2O → GA2 + D-Galactose  (cytosol)
   Genes: BCN_RS01640 or BCN_RS01720 or BCN_RS12705

Arachidonic acid metabolism
1. Glutathione Peroxidase, EC 1.11.1.9
   5(S)-HPETE(1-) + 2 Reduced glutathione → 5(S)-HETE + Oxidized glutathione + H2O  (cytosol)
   Genes: WP_000158181.1

Biosynthesis of siderophore group nonribosomal peptides
1. isochorismatase, EC 3.3.2.1
   H2O + Isochorismate → 2,3-Dihydro-2,3-dihydroxybenzoate + Pyruvate  (cytosol)
   Genes: WP_000589748.1 or BCN_RS14305 or WP_001064625.1 or WP_001007245.1 or WP_000806353.1 or WP_014297874.1 or WP_000844890.1 or BCN_RS28330 or BCN_RS01855 or WP_000816773.1 or BCN_RS21045 or WP_000798733.1 or BCN_RS08250
2. Isochorismate pyruvate-lyase (salicylate-forming), EC 4.1.99.-
   Isochorismate → Pyruvate + Salicylic acid, o-Hydroxybenzoic acid  (cytosol)
   Genes: WP_000802117.1 or BCN_RS20780

Taurine and hypotaurine metabolism
1. 3-Sulfoalanine Carboxy-Lyase, EC 4.1.1.15, 4.1.1.29
   L-cysteate(1-) + H+ → CO2 + Taurine  (cytosol)
   Genes: WP_000084879.1 or BCN_RS19500 or WP_001075283.1
2. L-arginine:taurine amidinotransferase
   L-arginine + Taurine ⇌ Ornithine + Taurocyamine  (cytosol)
   Genes: BCN_RS16240 or WP_000667676.1 or BCN_RS03615

Histone phosphorylation
1. [Protein]-L-serine epimerase
   Protein serine ⇌ [Protein]-D-serine  (cytosol)
   Genes: BCN_RS04715 or BCN_RS22175 or WP_000773996.1 or WP_041184409.1
2. ATP:protein-L-histidine N(pi)-phosphotransferase
   ATP + Protein histidine → ADP + H+ + Protein N-pros-phosphohistidine  (cytosol)
   Genes: WP_000034576.1 or BCN_RS22900

Limonene and pinene degradation
1. cis-2-Methyl-5-isopropylhexa-2,5-dienal dehydrogenase
   cis-2-Methyl-5-isopropylhexa-2,5-dienal + H2O + NAD+ ⇌ cis-2-Methyl-5-isopropylhexa-2,5-dienoic acid + 2 H+ + NADH  (cytosol)
   Genes: BCN_RS18380 or WP_001290627.1 or BCN_RS12030 or WP_000414848.1
2. trans-2-Methyl-5-isopropylhexa-2,5-dienal dehydrogenase
   H2O + NAD+ + trans-2-Methyl-5-isopropylhexa-2,5-dienal ⇌ 2 H+ + NADH + trans-2-Methyl-5-isopropylhexa-2,5-dienoic acid  (cytosol)
   Genes: BCN_RS12030 or WP_001290627.1 or BCN_RS18380 or WP_000414848.1

Primary amine metabolism
1. N-Methyl-2-oxoglutaramate methylamidohydrolase
   H2O + N-Methyl-2-oxoglutaramate ⇌ 2-Oxoglutarate + methylammonium  (cytosol)
   Genes: WP_000379160.1 or WP_000877275.1 or WP_000425816.1 or WP_000759430.1

Cyanoamino acid metabolism
1. (Z)-phenylacetaldehyde-oxime hydro-lyase
   (Z)-Phenylacetaldehyde oxime ⇌ Benzyl cyanide + H2O  (cytosol)
   Genes: WP_000390601.1 or BCN_RS01405 or WP_000054188.1 or BCN_RS10300

Aminophosphonate metabolism
1. phosphonoacetaldehyde hydrolase, EC 3.11.1.1
   H2O + Phosphonoacetaldehyde → Acetaldehyde + phosphate  (cytosol)
   Genes: BCN_RS06930 or WP_000687359.1

Lipoate metabolism
1. RE1944, EC 2.3.1.65
   ATP + Lipoate ⇌ lipoyl-AMP(1-) + Diphosphate  (cytosol)
   Genes: BCN_RS05775

Carbon fixation in photosynthetic organisms
1. Sedoheptulose 1,7-bisphosphate 1-phosphohydrolase
   H2O + Sedoheptulose 1,7-bisphosphate → phosphate + Sedoheptulose 7-phosphate  (cytosol)
   Genes: WP_000861822.1

Others
1. triphosphoribosyl-dephospho-CoA synthase
   ATP + Dephospho-CoA + H+ ⇌ Adenine + 2-(5-triphosphoribosyl)-3-dephospho-CoA  (cytosol)
   Genes: BCN_RS18840 or BCN_RS26395 or WP_000517539.1
2. Peptide-methionine thioredoxin-disulfide S-oxidoreductase
   H2O + Peptide-L-methionine + Oxidized thioredoxin ⇌ Peptide-L-methionine (R)-S-oxide + Reduced thioredoxin  (cytosol)
   Genes: BCN_RS26990